One subsystem of 2702.506 (emmamglass/bacterialvaginosis_interactions), a genome-scale metabolic model of Gardnerella vaginalis: 3 reactions and 2 genes.
The model file names no subsystems; reactions are grouped by the subsystem or pathway that their identifiers have in BiGG, VMH, KEGG or MetaCyc, so a group may be only a fragment of its pathway.
Gene identifiers with a prefix, such as gvh:HMPREF9231_0704, appear to be sequence matches in KEGG and can belong to other species.

1. O-Phospho-4-hydroxy-L-threonine phospho-lyase (adding water), EC 4.2.3.1
   4-(Phosphonooxy)-threonine + H2O => 4-Hydroxy-L-threonine + Phosphate  (cytosol)
   Genes: gvh:HMPREF9231_0704

2. PYRIDOXINE-4-DEHYDROGENASE-RXN, EC 1.1.1.65
   Pyridoxol + NADP <=> Pyridoxal + NADPH + H+  (cytosol)
   Genes: gvg:HMPREF0421_20336

3. ATP:pyridoxal 5'-phosphotransferase, EC 2.7.1.35
   ATP + Pyridoxal <=> ADP + Pyridoxal phosphate + H+  (cytosol)

Subsystem: Vitamin B6 metabolism